Pathway: Biosynthesis of secondary metabolites - Flavivirga abyssicola (part 1 of 2)
KEGG pathway fay01110
Organism: Flavivirga abyssicola (Prokaryotes > Bacteria > Bacteroidota > Flavivirga)
Projected from a reference pathway through KEGG orthologs, so not all of it need apply to this organism.
Class: Pathway map

## Valine/isoleucine biosynthesis, pyruvate => valine / 2-oxobutanoate => isoleucine (module M00019, complete in this genome)
(1) Pyruvate <=> (S)-2-Acetolactate. (S)-2-Acetolactate + CO2 <=> 2 Pyruvate (R00226, EC 2.2.1.6). Catalysed by acetolactate synthase I/II/III large subunit: ilvB (Q4Q34_04750); acetolactate synthase I/III small subunit: ilvN (Q4Q34_04745).
(2) (S)-2-Acetolactate <=> 3-Hydroxy-3-methyl-2-oxobutanoic acid (R05071, EC 1.1.1.86). Catalysed by ketol-acid reductoisomerase: ilvC (Q4Q34_04740).
(3) 3-Hydroxy-3-methyl-2-oxobutanoic acid <=> (R)-2,3-Dihydroxy-3-methylbutanoate. (R)-2,3-Dihydroxy-3-methylbutanoate + NADP+ <=> 3-Hydroxy-3-methyl-2-oxobutanoic acid + NADPH + H+ (R04440, EC 1.1.1.86). Catalysed by ketol-acid reductoisomerase: ilvC.
- Alternative to steps 2-3: (S)-2-Acetolactate => (R)-2,3-Dihydroxy-3-methylbutanoate. (R)-2,3-Dihydroxy-3-methylbutanoate + NADP+ <=> (S)-2-Acetolactate + NADPH + H+ (R04439, EC 1.1.1.86). Catalysed by ketol-acid reductoisomerase: ilvC.
(4) (R)-2,3-Dihydroxy-3-methylbutanoate <=> 3-Methyl-2-oxobutanoic acid. (R)-2,3-Dihydroxy-3-methylbutanoate <=> 3-Methyl-2-oxobutanoic acid + H2O (R04441, EC 4.2.1.9). Catalysed by dihydroxy-acid dehydratase: ilvD (Q4Q34_04755).
(5) 3-Methyl-2-oxobutanoic acid <=> L-Valine. L-Valine + 2-Oxoglutarate <=> 3-Methyl-2-oxobutanoic acid + L-Glutamate (R01214, EC 2.6.1.42). Catalysed by branched-chain amino acid aminotransferase: Q4Q34_13945, Q4Q34_14345.
(6) New starting compound: 2-Oxobutanoate <=> (S)-2-Aceto-2-hydroxybutanoate. Pyruvate + 2-Oxobutanoate <=> (S)-2-Aceto-2-hydroxybutanoate + CO2 (R08648, EC 2.2.1.6). Catalysed by acetolactate synthase I/II/III large subunit: ilvB; acetolactate synthase I/III small subunit: ilvN.
(7) (S)-2-Aceto-2-hydroxybutanoate <=> (R)-3-Hydroxy-3-methyl-2-oxopentanoate (R05069, EC 1.1.1.86). Catalysed by ketol-acid reductoisomerase: ilvC.
(8) (R)-3-Hydroxy-3-methyl-2-oxopentanoate <=> (R)-2,3-Dihydroxy-3-methylpentanoate. (R)-2,3-Dihydroxy-3-methylpentanoate + NADP+ <=> (R)-3-Hydroxy-3-methyl-2-oxopentanoate + NADPH + H+ (R05068, EC 1.1.1.86). Catalysed by ketol-acid reductoisomerase: ilvC.
(9) (R)-2,3-Dihydroxy-3-methylpentanoate <=> (S)-3-Methyl-2-oxopentanoic acid. (R)-2,3-Dihydroxy-3-methylpentanoate <=> (S)-3-Methyl-2-oxopentanoic acid + H2O (R05070, EC 4.2.1.9). Catalysed by dihydroxy-acid dehydratase: ilvD.
(10) (S)-3-Methyl-2-oxopentanoic acid <=> L-Isoleucine. L-Isoleucine + 2-Oxoglutarate <=> (S)-3-Methyl-2-oxopentanoic acid + L-Glutamate (R02199, EC 2.6.1.42). Catalysed by branched-chain amino acid aminotransferase: Q4Q34_13945, Q4Q34_14345.

## Histidine biosynthesis, PRPP => histidine (module M00026, complete in this genome)
(1) 5-Phospho-alpha-D-ribose 1-diphosphate <=> 1-(5-Phospho-D-ribosyl)-ATP. 1-(5-Phospho-D-ribosyl)-ATP + Diphosphate <=> ATP + 5-Phospho-alpha-D-ribose 1-diphosphate (R01071, EC 2.4.2.17). Catalysed by ATP phosphoribosyltransferase: hisG (Q4Q34_17145).
(2) 1-(5-Phospho-D-ribosyl)-ATP <=> Phosphoribosyl-AMP. 1-(5-Phospho-D-ribosyl)-ATP + H2O <=> Phosphoribosyl-AMP + Diphosphate (R04035, EC 3.6.1.31). Catalysed by phosphoribosyl-AMP cyclohydrolase / phosphoribosyl-ATP pyrophosphohydrolase: hisIE (Q4Q34_17105).
(3) Phosphoribosyl-AMP <=> 5-(5-Phospho-D-ribosylaminoformimino)-1-(5-phosphoribosyl)-imidazole-4-carboxamide. Phosphoribosyl-AMP + H2O <=> 5-(5-Phospho-D-ribosylaminoformimino)-1-(5-phosphoribosyl)-imidazole-4-carboxamide (R04037, EC 3.5.4.19). Catalysed by phosphoribosyl-AMP cyclohydrolase / phosphoribosyl-ATP pyrophosphohydrolase: hisIE.
(4) 5-(5-Phospho-D-ribosylaminoformimino)-1-(5-phosphoribosyl)-imidazole-4-carboxamide <=> N-(5'-Phospho-D-1'-ribulosylformimino)-5-amino-1-(5''-phospho-D-ribosyl)-4-imidazolecarboxamide (R04640, EC 5.3.1.16). Catalysed by phosphoribosylformimino-5-aminoimidazole carboxamide ribotide isomerase: hisA (Q4Q34_17115).
(5) N-(5'-Phospho-D-1'-ribulosylformimino)-5-amino-1-(5''-phospho-D-ribosyl)-4-imidazolecarboxamide <=> D-erythro-1-(Imidazol-4-yl)glycerol 3-phosphate. N-(5'-Phospho-D-1'-ribulosylformimino)-5-amino-1-(5''-phospho-D-ribosyl)-4-imidazolecarboxamide + L-Glutamine <=> D-erythro-1-(Imidazol-4-yl)glycerol 3-phosphate + 1-(5'-Phosphoribosyl)-5-amino-4-imidazolecarboxamide + L-Glutamate (R04558, EC 4.3.2.10). Catalysed by imidazole glycerol-phosphate synthase subunit HisF: hisF (Q4Q34_17110); imidazole glycerol-phosphate synthase subunit HisH: hisH (Q4Q34_17120).
(6) D-erythro-1-(Imidazol-4-yl)glycerol 3-phosphate <=> 3-(Imidazol-4-yl)-2-oxopropyl phosphate. D-erythro-1-(Imidazol-4-yl)glycerol 3-phosphate <=> 3-(Imidazol-4-yl)-2-oxopropyl phosphate + H2O (R03457, EC 4.2.1.19). Catalysed by imidazoleglycerol-phosphate dehydratase / histidinol-phosphatase: hisB (Q4Q34_17125).
(7) 3-(Imidazol-4-yl)-2-oxopropyl phosphate <=> L-Histidinol phosphate. L-Histidinol phosphate + 2-Oxoglutarate <=> 3-(Imidazol-4-yl)-2-oxopropyl phosphate + L-Glutamate (R03243, EC 2.6.1.9). Catalysed by histidinol-phosphate aminotransferase: hisC (Q4Q34_17135).
(8) L-Histidinol phosphate <=> L-Histidinol. L-Histidinol phosphate + H2O <=> L-Histidinol + Orthophosphate (R03013, EC 3.1.3.15). Catalysed by imidazoleglycerol-phosphate dehydratase / histidinol-phosphatase: hisB.
(9) L-Histidinol <=> L-Histidinal. L-Histidinol + NAD+ <=> L-Histidinal + NADH + H+ (R03012, EC 1.1.1.23). Catalysed by histidinol dehydrogenase: hisD (Q4Q34_17140).
(10) L-Histidinal <=> L-Histidine. L-Histidinal + H2O + NAD+ <=> L-Histidine + NADH + H+ (R01163, EC 1.1.1.23). Catalysed by histidinol dehydrogenase: hisD.

## Heme biosynthesis, plants and bacteria, glutamate => heme (module M00121, complete in this genome)
(1) L-Glutamate <=> L-Glutamyl-tRNA(Glu). tRNA(Glu) + L-Glutamate + ATP <=> L-Glutamyl-tRNA(Glu) + Diphosphate + AMP (R05578, EC 6.1.1.17). Catalysed by glutamyl-tRNA synthetase: gltX (Q4Q34_07385).
(2) L-Glutamyl-tRNA(Glu) <=> (S)-4-Amino-5-oxopentanoate. L-Glutamyl-tRNA(Glu) + NADPH + H+ <=> (S)-4-Amino-5-oxopentanoate + tRNA(Glu) + NADP+ (R04109, EC 1.2.1.70). Catalysed by glutamyl-tRNA reductase: hemA (Q4Q34_06595).
(3) (S)-4-Amino-5-oxopentanoate <=> 5-Aminolevulinate. 5-Aminolevulinate <=> (S)-4-Amino-5-oxopentanoate (R02272, EC 5.4.3.8). Catalysed by glutamate-1-semialdehyde 2,1-aminomutase: hemL (Q4Q34_03530).
(4) 5-Aminolevulinate <=> Porphobilinogen. 2 5-Aminolevulinate <=> Porphobilinogen + 2 H2O (R00036, EC 4.2.1.24). Catalysed by porphobilinogen synthase: hemB (Q4Q34_06630).
(5) Porphobilinogen <=> Hydroxymethylbilane. 4 Porphobilinogen + H2O <=> Hydroxymethylbilane + 4 Ammonia (R00084, EC 2.5.1.61). Catalysed by hydroxymethylbilane synthase: hemC (Q4Q34_06600).
(6) Hydroxymethylbilane <=> Uroporphyrinogen III. Hydroxymethylbilane <=> Uroporphyrinogen III + H2O (R03165, EC 4.2.1.75). Catalysed by uroporphyrinogen-III synthase: Q4Q34_05220.
(7) Uroporphyrinogen III <=> Coproporphyrinogen III. Uroporphyrinogen III <=> Coproporphyrinogen III + 4 CO2 (R03197, EC 4.1.1.37). Catalysed by uroporphyrinogen decarboxylase: hemE (Q4Q34_06610).
(8) Coproporphyrinogen III <=> Protoporphyrinogen IX. Coproporphyrinogen III + Oxygen <=> Protoporphyrinogen IX + 2 CO2 + 2 H2O (R03220, EC 1.3.3.3). Catalysed by coproporphyrinogen III oxidase: hemF (Q4Q34_06625). Alternatively: Coproporphyrinogen III + 2 S-Adenosyl-L-methionine <=> Protoporphyrinogen IX + 2 CO2 + 2 L-Methionine + 2 5'-Deoxyadenosine (R06895, EC 1.3.98.3). Catalysed by oxygen-independent coproporphyrinogen III oxidase: hemN (Q4Q34_12910).
(9) Protoporphyrinogen IX => Protoporphyrin. Protoporphyrinogen IX + 3 Acceptor <=> Protoporphyrin + 3 Reduced acceptor (R12605, EC 1.3.99.-). Catalysed by protoporphyrinogen IX oxidase: Q4Q34_06580.
(10) Protoporphyrin <=> Heme. Protoporphyrin + Fe2+ <=> Heme + 2 H+ (R00310, EC 4.98.1.1). Catalysed by protoporphyrin/coproporphyrin ferrochelatase: hemH (Q4Q34_06585).

## Lysine biosynthesis, DAP aminotransferase pathway, aspartate => lysine (module M00527, complete in this genome)
(1) L-Aspartate <=> 4-Phospho-L-aspartate. ATP + L-Aspartate <=> ADP + 4-Phospho-L-aspartate (R00480, EC 2.7.2.4). Catalysed by aspartate kinase: Q4Q34_05620, Q4Q34_08825; bifunctional aspartokinase / homoserine dehydrogenase 1: thrA (Q4Q34_10110), thrA (Q4Q34_16740).
(2) 4-Phospho-L-aspartate <=> L-Aspartate 4-semialdehyde. L-Aspartate 4-semialdehyde + Orthophosphate + NADP+ <=> 4-Phospho-L-aspartate + NADPH + H+ (R02291, EC 1.2.1.11). Catalysed by aspartate-semialdehyde dehydrogenase: Q4Q34_04870.
(3) L-Aspartate 4-semialdehyde <=> (2S,4S)-4-Hydroxy-2,3,4,5-tetrahydrodipicolinate. L-Aspartate 4-semialdehyde + Pyruvate <=> (2S,4S)-4-Hydroxy-2,3,4,5-tetrahydrodipicolinate + H2O (R10147, EC 4.3.3.7). Catalysed by 4-hydroxy-tetrahydrodipicolinate synthase: dapA (Q4Q34_19525).
(4) (2S,4S)-4-Hydroxy-2,3,4,5-tetrahydrodipicolinate <=> 2,3,4,5-Tetrahydrodipicolinate. 2,3,4,5-Tetrahydrodipicolinate + NAD+ + H2O <=> (2S,4S)-4-Hydroxy-2,3,4,5-tetrahydrodipicolinate + NADH + H+ (R04198, EC 1.17.1.8). Catalysed by 4-hydroxy-tetrahydrodipicolinate reductase: dapB (Q4Q34_02300). Alternatively: 2,3,4,5-Tetrahydrodipicolinate + NADP+ + H2O <=> (2S,4S)-4-Hydroxy-2,3,4,5-tetrahydrodipicolinate + NADPH + H+ (R04199, EC 1.17.1.8). Catalysed by 4-hydroxy-tetrahydrodipicolinate reductase: dapB.
(5) 2,3,4,5-Tetrahydrodipicolinate <=> LL-2,6-Diaminoheptanedioate. LL-2,6-Diaminoheptanedioate + 2-Oxoglutarate <=> 2,3,4,5-Tetrahydrodipicolinate + L-Glutamate + H2O (R07613, EC 2.6.1.83). Catalysed by LL-diaminopimelate aminotransferase: Q4Q34_10245.
(6) LL-2,6-Diaminoheptanedioate <=> meso-2,6-Diaminoheptanedioate (R02735, EC 5.1.1.7). Catalysed by diaminopimelate epimerase: dapF (Q4Q34_00040).
(7) meso-2,6-Diaminoheptanedioate <=> L-Lysine. meso-2,6-Diaminoheptanedioate <=> L-Lysine + CO2 (R00451, EC 4.1.1.20). Catalysed by diaminopimelate decarboxylase: lysA (Q4Q34_14045).

## Tryptophan biosynthesis, chorismate => tryptophan (module M00023, complete in this genome)
(1) Chorismate <=> Anthranilate. Chorismate + Ammonia <=> Anthranilate + Pyruvate + H2O (R00985, EC 4.1.3.27). Catalysed by anthranilate synthase component I: Q4Q34_11975; anthranilate synthase component II: Q4Q34_11970. Alternatively: Chorismate + L-Glutamine <=> Anthranilate + Pyruvate + L-Glutamate (R00986, EC 4.1.3.27). Catalysed by anthranilate synthase component I: Q4Q34_11975; anthranilate synthase component II: Q4Q34_11970.
(2) Anthranilate <=> N-(5-Phospho-D-ribosyl)anthranilate. N-(5-Phospho-D-ribosyl)anthranilate + Diphosphate <=> Anthranilate + 5-Phospho-alpha-D-ribose 1-diphosphate (R01073, EC 2.4.2.18). Catalysed by anthranilate phosphoribosyltransferase: trpD (Q4Q34_11965).
(3) N-(5-Phospho-D-ribosyl)anthranilate <=> 1-(2-Carboxyphenylamino)-1-deoxy-D-ribulose 5-phosphate (R03509, EC 5.3.1.24). Catalysed by phosphoribosylanthranilate isomerase: Q4Q34_11955.
(4) 1-(2-Carboxyphenylamino)-1-deoxy-D-ribulose 5-phosphate <=> Indoleglycerol phosphate. 1-(2-Carboxyphenylamino)-1-deoxy-D-ribulose 5-phosphate <=> Indoleglycerol phosphate + CO2 + H2O (R03508, EC 4.1.1.48). Catalysed by indole-3-glycerol phosphate synthase: trpC (Q4Q34_11960).
(5) Indoleglycerol phosphate <=> L-Tryptophan. L-Serine + Indoleglycerol phosphate <=> L-Tryptophan + D-Glyceraldehyde 3-phosphate + H2O (R02722, EC 4.2.1.20). Catalysed by tryptophan synthase alpha chain: trpA (Q4Q34_11945); tryptophan synthase beta chain: trpB (Q4Q34_11950).

## Threonine biosynthesis, aspartate => homoserine => threonine (module M00018, complete in this genome)
(1) L-Aspartate <=> 4-Phospho-L-aspartate. Reaction R00480 (Q4Q34_05620, Q4Q34_08825, thrA), as in step 1 of module M00527.
(2) 4-Phospho-L-aspartate <=> L-Aspartate 4-semialdehyde. Reaction R02291 (Q4Q34_04870), as in step 2 of module M00527.
(3) L-Aspartate 4-semialdehyde <=> L-Homoserine. L-Homoserine + NAD+ <=> L-Aspartate 4-semialdehyde + NADH + H+ (R01773, EC 1.1.1.3). Catalysed by bifunctional aspartokinase / homoserine dehydrogenase 1: thrA. Alternatively: L-Homoserine + NADP+ <=> L-Aspartate 4-semialdehyde + NADPH + H+ (R01775, EC 1.1.1.3). Catalysed by bifunctional aspartokinase / homoserine dehydrogenase 1: thrA.
(4) L-Homoserine <=> O-Phospho-L-homoserine. ATP + L-Homoserine <=> ADP + O-Phospho-L-homoserine (R01771, EC 2.7.1.39). Catalysed by homoserine kinase: Q4Q34_16735.
(5) O-Phospho-L-homoserine <=> L-Threonine. O-Phospho-L-homoserine + H2O <=> L-Threonine + Orthophosphate (R01466, EC 4.2.3.1). Catalysed by threonine synthase: thrC (Q4Q34_16725).

## Lycopene biosynthesis, geranylgeranyl-PP => lycopene (module M00097, complete in this genome)
(1) Geranylgeranyl diphosphate <=> Prephytoene diphosphate. 2 Geranylgeranyl diphosphate <=> Diphosphate + Prephytoene diphosphate (R02065, EC 2.5.1.32). Catalysed by 15-cis-phytoene synthase: Q4Q34_00315.
(2) Prephytoene diphosphate <=> 15-cis-Phytoene. Prephytoene diphosphate <=> Diphosphate + 15-cis-Phytoene (R04218, EC 2.5.1.32). Catalysed by 15-cis-phytoene synthase: Q4Q34_00315.
(3) 15-cis-Phytoene <=> 15,9'-dicis-Phytofluene. Reaction R09653. No gene is listed for this step.
(4) 15,9'-dicis-Phytofluene <=> 9,15,9'-tricis-zeta-Carotene. Reaction R09654. No gene is listed for this step.
(5) 9,15,9'-tricis-zeta-Carotene <=> 9,9'-dicis-zeta-Carotene. Reaction R09655. No gene is listed for this step.
(6) 9,9'-dicis-zeta-Carotene <=> 7,9,9'-tricis-Neurosporene. Reaction R09656. No gene is listed for this step.
(7) 7,9,9'-tricis-Neurosporene <=> 7,9,7',9'-tetracis-Lycopene. Reaction R09658. No gene is listed for this step.
(8) 7,9,7',9'-tetracis-Lycopene <=> Lycopene. Reaction R07512. No gene is listed for this step.
(9) From the product of step 2: 15-cis-Phytoene <=> all-trans-Phytofluene. 15-cis-Phytoene + Acceptor <=> all-trans-Phytofluene + Reduced acceptor (R09692, EC 1.3.99.28, 1.3.99.29, 1.3.99.31). Catalysed by phytoene desaturase: crtI (Q4Q34_00310).
(10) all-trans-Phytofluene <=> all-trans-zeta-Carotene. all-trans-Phytofluene + Acceptor <=> all-trans-zeta-Carotene + Reduced acceptor (R04787, EC 1.3.99.28, 1.3.99.29, 1.3.99.31). Catalysed by phytoene desaturase: crtI.
(11) all-trans-zeta-Carotene <=> all-trans-Neurosporene. all-trans-zeta-Carotene + Reduced acceptor + Oxygen <=> all-trans-Neurosporene + 2 H2O + Acceptor (R04798, EC 1.3.99.26, 1.3.99.28, 1.3.99.31). Catalysed by phytoene desaturase: crtI.
(12) all-trans-Neurosporene <=> Lycopene. all-trans-Neurosporene + Reduced acceptor + Oxygen <=> Lycopene + Acceptor + 2 H2O (R04800, EC 1.3.99.26, 1.3.99.31). Catalysed by phytoene desaturase: crtI.

## Leucine biosynthesis, 2-oxoisovalerate => 2-oxoisocaproate (module M00432, complete in this genome)
(1) 3-Methyl-2-oxobutanoic acid + Acetyl-CoA <=> alpha-Isopropylmalate. alpha-Isopropylmalate + CoA <=> Acetyl-CoA + 3-Methyl-2-oxobutanoic acid + H2O (R01213, EC 2.3.3.13). Catalysed by 2-isopropylmalate synthase: Q4Q34_10095.
(2) alpha-Isopropylmalate <=> (2R,3S)-3-Isopropylmalate. alpha-Isopropylmalate <=> 2-Isopropylmaleate + H2O (R03968, EC 4.2.1.33). Catalysed by 3-isopropylmalate/(R)-2-methylmalate dehydratase large subunit: leuC (Q4Q34_17060); 3-isopropylmalate/(R)-2-methylmalate dehydratase small subunit: leuD (Q4Q34_17055). Then: (2R,3S)-3-Isopropylmalate <=> 2-Isopropylmaleate + H2O (R04001, EC 4.2.1.33). Catalysed by 3-isopropylmalate/(R)-2-methylmalate dehydratase large subunit: leuC; 3-isopropylmalate/(R)-2-methylmalate dehydratase small subunit: leuD.
(3) (2R,3S)-3-Isopropylmalate => 4-Methyl-2-oxopentanoate. (2R,3S)-3-Isopropylmalate + NAD+ <=> (2S)-2-Isopropyl-3-oxosuccinate + NADH + H+ (R04426, EC 1.1.1.85). Catalysed by 3-isopropylmalate dehydrogenase: leuB (Q4Q34_10090), leuB (Q4Q34_17045). Then: 4-Methyl-2-oxopentanoate + CO2 <=> (2S)-2-Isopropyl-3-oxosuccinate (R01652). Non-enzymatic.

## dTDP-L-Rha biosynthesis, Glc-1P => dTDP-L-Rha (module M00793, complete in this genome)
(1) D-Glucose 1-phosphate <=> dTDP-glucose. dTTP + D-Glucose 1-phosphate <=> Diphosphate + dTDP-glucose (R02328, EC 2.7.7.24). Catalysed by glucose-1-phosphate thymidylyltransferase: Q4Q34_06840, rfbA (Q4Q34_07135), rfbA (Q4Q34_17300).
(2) dTDP-glucose <=> dTDP-4-oxo-6-deoxy-D-glucose. dTDP-glucose <=> dTDP-4-oxo-6-deoxy-D-glucose + H2O (R06513, EC 4.2.1.46). Catalysed by dTDP-glucose 4,6-dehydratase: Q4Q34_07050, rfbB (Q4Q34_07140), rfbB (Q4Q34_17295).
(3) dTDP-4-oxo-6-deoxy-D-glucose <=> dTDP-4-dehydro-beta-L-rhamnose (R06514, EC 5.1.3.13). Catalysed by dTDP-4-dehydrorhamnose 3,5-epimerase: rfbC (Q4Q34_07165).
(4) dTDP-4-dehydro-beta-L-rhamnose <=> dTDP-L-rhamnose. dTDP-L-rhamnose + NADP+ <=> dTDP-4-dehydro-beta-L-rhamnose + NADPH + H+ (R02777, EC 1.1.1.133). Catalysed by dTDP-4-dehydrorhamnose reductase: rfbD (Q4Q34_07160).

## C10-C20 isoprenoid biosynthesis, bacteria (module M00364, complete in this genome)
(1) Dimethylallyl diphosphate + Isopentenyl diphosphate <=> Geranyl diphosphate. Dimethylallyl diphosphate + Isopentenyl diphosphate <=> Diphosphate + Geranyl diphosphate (R01658, EC 2.5.1.1). Catalysed by geranylgeranyl diphosphate synthase, type II: Q4Q34_09235.
(2) Geranyl diphosphate + Isopentenyl diphosphate <=> trans,trans-Farnesyl diphosphate. Geranyl diphosphate + Isopentenyl diphosphate <=> Diphosphate + trans,trans-Farnesyl diphosphate (R02003, EC 2.5.1.10). Catalysed by geranylgeranyl diphosphate synthase, type II: Q4Q34_09235.
(3) trans,trans-Farnesyl diphosphate + Isopentenyl diphosphate <=> Geranylgeranyl diphosphate. trans,trans-Farnesyl diphosphate + Isopentenyl diphosphate <=> Diphosphate + Geranylgeranyl diphosphate (R02061, EC 2.5.1.29). Catalysed by geranylgeranyl diphosphate synthase, type II: Q4Q34_09235.

## Riboflavin biosynthesis, plants and bacteria, GTP => riboflavin/FMN/FAD (module M00125, partly present)
(1) GTP <=> 2,5-Diamino-6-(5-phospho-D-ribosylamino)pyrimidin-4(3H)-one. GTP + 4 H2O <=> Formate + 2,5-Diamino-6-(5-phospho-D-ribosylamino)pyrimidin-4(3H)-one + 2 Orthophosphate (R00425, EC 3.5.4.25). Catalysed by GTP cyclohydrolase II: ribA (Q4Q34_00815); 3,4-dihydroxy 2-butanone 4-phosphate synthase / GTP cyclohydrolase II: ribB (Q4Q34_15780).
(2) 2,5-Diamino-6-(5-phospho-D-ribosylamino)pyrimidin-4(3H)-one <=> 5-Amino-6-(5'-phosphoribosylamino)uracil. 2,5-Diamino-6-(5-phospho-D-ribosylamino)pyrimidin-4(3H)-one + H2O <=> 5-Amino-6-(5'-phosphoribosylamino)uracil + Ammonia (R03459, EC 3.5.4.26). Catalysed by diaminohydroxyphosphoribosylaminopyrimidine deaminase / 5-amino-6-(5-phosphoribosylamino)uracil reductase: ribD (Q4Q34_19580).
(3) 5-Amino-6-(5'-phosphoribosylamino)uracil <=> 5-Amino-6-(5'-phospho-D-ribitylamino)uracil. 5-Amino-6-(5'-phospho-D-ribitylamino)uracil + NADP+ <=> 5-Amino-6-(5'-phosphoribosylamino)uracil + NADPH + H+ (R03458, EC 1.1.1.193). Catalysed by diaminohydroxyphosphoribosylaminopyrimidine deaminase / 5-amino-6-(5-phosphoribosylamino)uracil reductase: ribD.
(4) 5-Amino-6-(5'-phospho-D-ribitylamino)uracil <=> 5-Amino-6-(1-D-ribitylamino)uracil. Reaction R07280. No gene is listed for this step.
(5) New starting compound: D-Ribulose 5-phosphate <=> L-3,4-Dihydroxybutan-2-one 4-phosphate. D-Ribulose 5-phosphate <=> L-3,4-Dihydroxybutan-2-one 4-phosphate + Formate (R07281, EC 4.1.99.12). Catalysed by 3,4-dihydroxy 2-butanone 4-phosphate synthase / GTP cyclohydrolase II: ribB.
(6) 5-Amino-6-(1-D-ribitylamino)uracil + L-3,4-Dihydroxybutan-2-one 4-phosphate <=> 6,7-Dimethyl-8-(D-ribityl)lumazine. 5-Amino-6-(1-D-ribitylamino)uracil + L-3,4-Dihydroxybutan-2-one 4-phosphate <=> 6,7-Dimethyl-8-(D-ribityl)lumazine + 2 H2O + Orthophosphate (R04457, EC 2.5.1.78). Catalysed by 6,7-dimethyl-8-ribityllumazine synthase: ribH (Q4Q34_02350).
(7) 6,7-Dimethyl-8-(D-ribityl)lumazine <=> Riboflavin. 2 6,7-Dimethyl-8-(D-ribityl)lumazine <=> Riboflavin + 5-Amino-6-(1-D-ribitylamino)uracil (R00066, EC 2.5.1.9). Catalysed by riboflavin synthase: Q4Q34_07840.
(8) Riboflavin <=> FMN. ATP + Riboflavin <=> ADP + FMN (R00549, EC 2.7.1.26). Catalysed by riboflavin kinase / FMN adenylyltransferase: Q4Q34_08710.
(9) FMN <=> FAD. ATP + FMN <=> Diphosphate + FAD (R00161, EC 2.7.7.2). Catalysed by riboflavin kinase / FMN adenylyltransferase: Q4Q34_08710.

## Menaquinone biosynthesis, chorismate (+ polyprenyl-PP) => menaquinol (module M00116, partly present)
(1) Chorismate <=> Isochorismate (R01717, EC 5.4.4.2). Catalysed by isochorismate synthase: Q4Q34_15975.
(2) Isochorismate <=> 2-Succinyl-5-enolpyruvyl-6-hydroxy-3-cyclohexene-1-carboxylate. Isochorismate + 2-Oxoglutarate <=> 2-Succinyl-5-enolpyruvyl-6-hydroxy-3-cyclohexene-1-carboxylate + CO2 (R08165, EC 2.2.1.9). Catalysed by 2-succinyl-5-enolpyruvyl-6-hydroxy-3-cyclohexene-1-carboxylate synthase: menD (Q4Q34_15985).
(3) 2-Succinyl-5-enolpyruvyl-6-hydroxy-3-cyclohexene-1-carboxylate <=> (1R,6R)-6-Hydroxy-2-succinylcyclohexa-2,4-diene-1-carboxylate. Reaction R08166. No gene is listed for this step.
(4) (1R,6R)-6-Hydroxy-2-succinylcyclohexa-2,4-diene-1-carboxylate <=> 2-Succinylbenzoate. 2-Succinylbenzoate + H2O <=> (1R,6R)-6-Hydroxy-2-succinylcyclohexa-2,4-diene-1-carboxylate (R04031, EC 4.2.1.113). Catalysed by o-succinylbenzoate synthase: Q4Q34_17895.
(5) 2-Succinylbenzoate <=> 2-Succinylbenzoyl-CoA. ATP + 2-Succinylbenzoate + CoA <=> AMP + Diphosphate + 2-Succinylbenzoyl-CoA (R04030, EC 6.2.1.26). Catalysed by o-succinylbenzoate---CoA ligase: Q4Q34_17885.
(6) 2-Succinylbenzoyl-CoA <=> 1,4-Dihydroxy-2-naphthoyl-CoA. 2-Succinylbenzoyl-CoA <=> 1,4-Dihydroxy-2-naphthoyl-CoA + H2O (R07263, EC 4.1.3.36). Catalysed by naphthoate synthase: Q4Q34_17910.
(7) 1,4-Dihydroxy-2-naphthoyl-CoA <=> 1,4-Dihydroxy-2-naphthoate. 1,4-Dihydroxy-2-naphthoyl-CoA + H2O <=> 1,4-Dihydroxy-2-naphthoate + CoA (R07262, EC 3.1.2.28). Catalysed by 1,4-dihydroxy-2-naphthoyl-CoA hydrolase: Q4Q34_15970.
(8) 1,4-Dihydroxy-2-naphthoate + all-trans-Polyprenyl diphosphate <=> Demethylmenaquinol. all-trans-Polyprenyl diphosphate + 1,4-Dihydroxy-2-naphthoate <=> Demethylmenaquinol + Diphosphate + CO2 (R10757, EC 2.5.1.74). Catalysed by 1,4-dihydroxy-2-naphthoate polyprenyltransferase: menA (Q4Q34_17905).
(9) Demethylmenaquinol <=> Menaquinol. Demethylmenaquinol + S-Adenosyl-L-methionine <=> Menaquinol + S-Adenosyl-L-homocysteine (R09736, EC 2.1.1.163). Catalysed by demethylmenaquinone methyltransferase / 2-methoxy-6-polyprenyl-1,4-benzoquinol methylase: ubiE (Q4Q34_02860).

## Siroheme biosynthesis, glutamyl-tRNA => siroheme (module M00846, partly present)
(1) L-Glutamyl-tRNA(Glu) <=> (S)-4-Amino-5-oxopentanoate. Reaction R04109 (hemA), as in step 2 of module M00121.
(2) (S)-4-Amino-5-oxopentanoate <=> 5-Aminolevulinate. Reaction R02272 (hemL), as in step 3 of module M00121.
(3) 5-Aminolevulinate <=> Porphobilinogen. Reaction R00036 (hemB), as in step 4 of module M00121.
(4) Porphobilinogen <=> Hydroxymethylbilane. Reaction R00084 (hemC), as in step 5 of module M00121.
(5) Hydroxymethylbilane <=> Uroporphyrinogen III. Reaction R03165 (Q4Q34_05220), as in step 6 of module M00121.
(6) Uroporphyrinogen III <=> Precorrin 2. 2 S-Adenosyl-L-methionine + Uroporphyrinogen III <=> 2 S-Adenosyl-L-homocysteine + Precorrin 2 (R03194, EC 2.1.1.107). Catalysed by uroporphyrin-III C-methyltransferase: cobA (Q4Q34_10170).
(7) Precorrin 2 <=> Sirohydrochlorin. Precorrin 2 + NAD+ <=> Sirohydrochlorin + NADH + H+ (R03947, EC 1.3.1.76). Catalysed by precorrin-2 dehydrogenase: Q4Q34_10175.
(8) Sirohydrochlorin <=> Siroheme. Reaction R02864. No gene is listed for this step.

## Shikimate pathway, phosphoenolpyruvate + erythrose-4P => chorismate (module M00022, partly present)
(1) Phosphoenolpyruvate + D-Erythrose 4-phosphate <=> 2-Dehydro-3-deoxy-D-arabino-heptonate 7-phosphate. Reaction R01826. No gene is listed for this step.
(2) 2-Dehydro-3-deoxy-D-arabino-heptonate 7-phosphate <=> 3-Dehydroquinate. 2-Dehydro-3-deoxy-D-arabino-heptonate 7-phosphate <=> 3-Dehydroquinate + Orthophosphate (R03083, EC 4.2.3.4). Catalysed by 3-dehydroquinate synthase: aroB (Q4Q34_17255).
(3) 3-Dehydroquinate <=> 3-Dehydroshikimate. 3-Dehydroquinate <=> 3-Dehydroshikimate + H2O (R03084, EC 4.2.1.10). Catalysed by 3-dehydroquinate dehydratase II: aroQ (Q4Q34_15055).
(4) 3-Dehydroshikimate <=> Shikimate. Reaction R02413. No gene is listed for this step.
(5) Shikimate <=> Shikimate 3-phosphate. ATP + Shikimate <=> ADP + Shikimate 3-phosphate (R02412, EC 2.7.1.71). Catalysed by shikimate kinase: Q4Q34_00210.
(6) Shikimate 3-phosphate <=> 5-O-(1-Carboxyvinyl)-3-phosphoshikimate. Phosphoenolpyruvate + Shikimate 3-phosphate <=> Orthophosphate + 5-O-(1-Carboxyvinyl)-3-phosphoshikimate (R03460, EC 2.5.1.19). Catalysed by 3-phosphoshikimate 1-carboxyvinyltransferase: Q4Q34_10295.
(7) 5-O-(1-Carboxyvinyl)-3-phosphoshikimate <=> Chorismate. 5-O-(1-Carboxyvinyl)-3-phosphoshikimate <=> Chorismate + Orthophosphate (R01714, EC 4.2.3.5). Catalysed by chorismate synthase: aroC (Q4Q34_18070).

## Glyoxylate cycle (module M00012, partly present)
(1) Acetyl-CoA + Oxaloacetate <=> Citrate. Citrate + CoA <=> Acetyl-CoA + H2O + Oxaloacetate (R00351, EC 2.3.3.1). Catalysed by citrate synthase: Q4Q34_11615.
(2) Citrate <=> cis-Aconitate. Citrate <=> cis-Aconitate + H2O (R01325, EC 4.2.1.3). Catalysed by aconitate hydratase: Q4Q34_00570.
(3) cis-Aconitate <=> Isocitrate. Isocitrate <=> cis-Aconitate + H2O (R01900, EC 4.2.1.3). Catalysed by aconitate hydratase: Q4Q34_00570.
(4) Isocitrate <=> Glyoxylate. Reaction R00479. No gene is listed for this step.
(5) Acetyl-CoA + Glyoxylate => (S)-Malate. Reaction R00472 or R00473 then R10612. No gene is listed for this step.
(6) (S)-Malate <=> Oxaloacetate. (S)-Malate + NAD+ <=> Oxaloacetate + NADH + H+ (R00342, EC 1.1.1.37). Catalysed by malate dehydrogenase: mdh (Q4Q34_11765).

## Pantothenate biosynthesis, valine/L-aspartate => pantothenate (module M00119, partly present)
(1) L-Valine <=> 3-Methyl-2-oxobutanoic acid. Reaction R01214 (Q4Q34_13945, Q4Q34_14345), as in step 5 of module M00019.
(2) 3-Methyl-2-oxobutanoic acid <=> 2-Dehydropantoate. 5,10-Methylenetetrahydrofolate + 3-Methyl-2-oxobutanoic acid + H2O <=> Tetrahydrofolate + 2-Dehydropantoate (R01226, EC 2.1.2.11). Catalysed by 3-methyl-2-oxobutanoate hydroxymethyltransferase: panB (Q4Q34_15890).
(3) 2-Dehydropantoate <=> (R)-Pantoate. Reaction R02472. No gene is listed for this step.
(4) New starting compound: L-Aspartate <=> beta-Alanine. L-Aspartate <=> beta-Alanine + CO2 (R00489, EC 4.1.1.11). Catalysed by aspartate 1-decarboxylase: panD (Q4Q34_05990).
(5) (R)-Pantoate + beta-Alanine <=> Pantothenate. ATP + (R)-Pantoate + beta-Alanine <=> AMP + Diphosphate + Pantothenate (R02473, EC 6.3.2.1). Catalysed by pantoate--beta-alanine ligase: panC (Q4Q34_05995).

## C5 isoprenoid biosynthesis, mevalonate pathway (module M00095, partly present)
(1) Acetyl-CoA <=> Acetoacetyl-CoA. 2 Acetyl-CoA <=> CoA + Acetoacetyl-CoA (R00238, EC 2.3.1.16, 2.3.1.9). Catalysed by acetyl-CoA C-acetyltransferase: Q4Q34_15145; acetyl-CoA acyltransferase: Q4Q34_13045.
(2) Acetoacetyl-CoA + Acetyl-CoA <=> (S)-3-Hydroxy-3-methylglutaryl-CoA. Reaction R01978. No gene is listed for this step.
(3) (S)-3-Hydroxy-3-methylglutaryl-CoA <=> (R)-Mevalonate. Reaction R02082. No gene is listed for this step.
(4) (R)-Mevalonate <=> (R)-5-Phosphomevalonate. ATP + (R)-Mevalonate <=> ADP + (R)-5-Phosphomevalonate (R02245, EC 2.7.1.36). Catalysed by mevalonate kinase: Q4Q34_10860.
(5) (R)-5-Phosphomevalonate <=> (R)-5-Diphosphomevalonate. Reaction R03245. No gene is listed for this step.
(6) (R)-5-Diphosphomevalonate <=> Isopentenyl diphosphate. ATP + (R)-5-Diphosphomevalonate <=> ADP + Orthophosphate + Isopentenyl diphosphate + CO2 (R01121, EC 4.1.1.33). Catalysed by diphosphomevalonate decarboxylase: Q4Q34_10855.
(7) Isopentenyl diphosphate <=> Dimethylallyl diphosphate (R01123, EC 5.3.3.2). Catalysed by isopentenyl-diphosphate Delta-isomerase: idi (Q4Q34_12760).

## Ornithine-ammonia cycle (module M00978, partly present)
(1) Ammonia <=> L-Glutamine. ATP + L-Glutamate + Ammonia <=> ADP + Orthophosphate + L-Glutamine (R00253, EC 6.3.1.2). Catalysed by glutamine synthetase: Q4Q34_13775, Q4Q34_13780.
(2) L-Glutamine <=> Carbamoyl phosphate. 2 ATP + L-Glutamine + HCO3- + H2O <=> 2 ADP + Orthophosphate + L-Glutamate + Carbamoyl phosphate (R00575, EC 6.3.5.5). Catalysed by carbamoyl-phosphate synthase large subunit: carB (Q4Q34_13310), Q4Q34_17710; carbamoyl-phosphate synthase small subunit: carA (Q4Q34_11605).
(3) Carbamoyl phosphate <=> L-Citrulline. Reaction R01398. No gene is listed for this step.
(4) L-Citrulline <=> N-(L-Arginino)succinate. ATP + L-Citrulline + L-Aspartate <=> AMP + Diphosphate + N-(L-Arginino)succinate (R01954, EC 6.3.4.5). Catalysed by argininosuccinate synthase: Q4Q34_10010.
(5) N-(L-Arginino)succinate <=> L-Arginine. N-(L-Arginino)succinate <=> Fumarate + L-Arginine (R01086, EC 4.3.2.1). Catalysed by argininosuccinate lyase: argH (Q4Q34_10055).
(6) L-Arginine <=> CO2 + Ammonia. Reaction R13308. No gene is listed for this step.

## Phenylalanine biosynthesis, chorismate => phenylpyruvate => phenylalanine (module M00024, partly present)
(1) Chorismate <=> Prephenate (R01715, EC 5.4.99.5). Catalysed by chorismate mutase: Q4Q34_10255.
(2) Prephenate <=> Phenylpyruvate. Prephenate <=> Phenylpyruvate + H2O + CO2 (R01373, EC 4.2.1.51). Catalysed by prephenate dehydratase: Q4Q34_10240.
(3) Phenylpyruvate <=> L-Phenylalanine. L-Phenylalanine + 2-Oxoglutarate <=> Phenylpyruvate + L-Glutamate (R00694, EC 2.6.1.1, 2.6.1.9). Catalysed by aspartate aminotransferase: Q4Q34_02420, Q4Q34_02810; histidinol-phosphate aminotransferase: hisC.

## Trehalose biosynthesis, D-glucose-1P => trehalose (module M00565, partly present)
(1) D-Glucose 1-phosphate <=> ADP-glucose. ATP + D-Glucose 1-phosphate <=> Diphosphate + ADP-glucose (R00948, EC 2.7.7.27). Catalysed by glucose-1-phosphate adenylyltransferase: Q4Q34_07610.
(2) ADP-glucose <=> Amylose. ADP-glucose + Amylose <=> ADP + Amylose (R02421, EC 2.4.1.21). Catalysed by starch synthase: Q4Q34_06000, Q4Q34_07615.
(3) Amylose <=> Starch (R02110, EC 2.4.1.18). Catalysed by 1,4-alpha-glucan branching enzyme: glgB (Q4Q34_07605).
(4) Starch <=> Maltodextrin. Reaction R11261. No gene is listed for this step.
(5) Maltodextrin <=> 1-alpha-D-[(1->4)-alpha-D-Glucosyl](n-1)-alpha-D-glucopyranoside. Reaction R01824. No gene is listed for this step.
(6) 1-alpha-D-[(1->4)-alpha-D-Glucosyl](n-1)-alpha-D-glucopyranoside <=> alpha,alpha-Trehalose. Reaction R11256. No gene is listed for this step.

## dTDP-L-olivose biosynthesis (module M00801, partly present)
(1) dTDP-4-oxo-6-deoxy-D-glucose <=> dTDP-3,4-dioxo-2,6-dideoxy-D-glucose. dTDP-4-oxo-6-deoxy-D-glucose <=> dTDP-3,4-dioxo-2,6-dideoxy-D-glucose + H2O (R05518, EC 4.2.1.159). Catalysed by dTDP-4-dehydro-6-deoxy-alpha-D-glucopyranose 2,3-dehydratase: Q4Q34_07125.
(2) dTDP-3,4-dioxo-2,6-dideoxy-D-glucose <=> dTDP-4-oxo-2,6-dideoxy-D-glucose. dTDP-3,4-dioxo-2,6-dideoxy-D-glucose + NADPH + H+ <=> dTDP-4-oxo-2,6-dideoxy-D-glucose + NADP+ (R05526, EC 1.1.1.384). Catalysed by dTDP-3,4-didehydro-2,6-dideoxy-alpha-D-glucose 3-reductase: Q4Q34_07120.
(3) dTDP-4-oxo-2,6-dideoxy-D-glucose <=> dTDP-4-oxo-2,6-dideoxy-L-mannose. Reaction R08597. No gene is listed for this step.
(4) dTDP-4-oxo-2,6-dideoxy-L-mannose <=> dTDP-L-olivose. Reaction R06434. No gene is listed for this step.

## Zeaxanthin biosynthesis, lycopene => beta-carotene => zeaxanthin (module M01045, partly present)
(1) Lycopene <=> gamma-Carotene. Reaction R05341. No gene is listed for this step.
(2) gamma-Carotene <=> beta-Carotene. Reaction R03824. No gene is listed for this step.
(3) beta-Carotene <=> beta-Cryptoxanthin. beta-Carotene + 2 Reduced ferredoxin + H+ + Oxygen <=> beta-Cryptoxanthin + 2 Oxidized ferredoxin + H2O (R07558, EC 1.14.15.24). Catalysed by beta-carotene 3-hydroxylase: Q4Q34_00320.
(4) beta-Cryptoxanthin <=> Zeaxanthin. beta-Cryptoxanthin + 2 Reduced ferredoxin + H+ + Oxygen <=> Zeaxanthin + 2 Oxidized ferredoxin + H2O (R07559, EC 1.14.15.24). Catalysed by beta-carotene 3-hydroxylase: Q4Q34_00320.

## Further reactions
- 3-Oxo-OPC8-CoA <=> OPC6-CoA. OPC6-CoA + Acetyl-CoA <=> CoA + 3-Oxo-OPC8-CoA (R07891, EC 2.3.1.16). Catalysed by acetyl-CoA acyltransferase: Q4Q34_13045.
- 3-Oxo-OPC6-CoA <=> OPC4-CoA. OPC4-CoA + Acetyl-CoA <=> CoA + 3-Oxo-OPC6-CoA (R07895, EC 2.3.1.16). Catalysed by acetyl-CoA acyltransferase: Q4Q34_13045.
- 3-Oxo-OPC4-CoA <=> (+)-7-Isojasmonic acid CoA. (+)-7-Isojasmonic acid CoA + Acetyl-CoA <=> CoA + 3-Oxo-OPC4-CoA (R07899, EC 2.3.1.16). Catalysed by acetyl-CoA acyltransferase: Q4Q34_13045.
- (S)-3-Hydroxy-3-methylglutaryl-CoA <=> (R)-Mevalonate. (R)-Mevalonate + CoA + 2 NAD+ <=> (S)-3-Hydroxy-3-methylglutaryl-CoA + 2 NADH + 2 H+ (R02081, EC 1.1.1.88). Catalysed by hydroxymethylglutaryl-CoA reductase: Q4Q34_03135.
- 2-Phosphoglycolate <=> Glycolate. 2-Phosphoglycolate + H2O <=> Glycolate + Orthophosphate (R01334, EC 3.1.3.18). Catalysed by phosphoglycolate phosphatase: Q4Q34_16700.
- Glycine <=> L-Serine. 5,10-Methylenetetrahydrofolate + Glycine + H2O <=> Tetrahydrofolate + L-Serine (R00945, EC 2.1.2.1). Catalysed by glycine hydroxymethyltransferase: glyA (Q4Q34_18385).
- Glycine <=> Ammonia. Glycine + Tetrahydrofolate + NAD+ <=> 5,10-Methylenetetrahydrofolate + Ammonia + CO2 + NADH + H+ (R01221, EC 1.4.1.27). Catalysed by glycine cleavage system P protein (glycine dehydrogenase): gcvP (Q4Q34_11240); dihydrolipoyl dehydrogenase: lpdA (Q4Q34_15060), lpdA (Q4Q34_19000); glycine cleavage system T protein (aminomethyltransferase): gcvT (Q4Q34_16665); glycine cleavage system H protein: gcvH (Q4Q34_09685).
